One subsystem of Robinsoniella_peoriensis_WT_SEED_model (LuisSoares/MMinte), a genome-scale metabolic model of Robinsoniella peoriensis: 3 reactions and 5 genes.
The model file names no subsystems; reactions are grouped by the subsystem or pathway that their identifiers have in BiGG, VMH, KEGG or MetaCyc, so a group may be only a fragment of its pathway.

1. 5,6-dihydro-5-fluorouracil amidohydrolase, EC 3.5.2.2
   H2O + 5-Fluorodihydrouracil ⇌ H+ + 2-Fluoro-3-ureidopropionic acid  (cytosol_0)
   Genes: fig|180332.3.peg.533 or fig|180332.3.peg.2523

2. 5 fluorouridine monophosphate diphosphate phospho alpha D ribosyl transferase, EC 2.4.2.10
   PRPP + 5-FU ⇌ PPi + 5-Fluorouridine monophosphate  (cytosol_0)
   Genes: fig|180332.3.peg.4009 or fig|180332.3.peg.389

3. 5'-deoxy-5-fluorocytidine aminohydrolase, EC 3.5.4.5
   H2O + H+ + 5'-Deoxy-5-fluorocytidine ⇌ NH3 + Doxifluridine  (cytosol_0)
   Genes: fig|180332.3.peg.4624

Genes: fig|180332.3.peg.533, fig|180332.3.peg.2523, fig|180332.3.peg.4009, fig|180332.3.peg.389, fig|180332.3.peg.4624

Subsystem: Drug metabolism - other enzymes